One subsystem of Clostridium_butyricum_strain_KNU-L09_SEED_model (Waschina/gapseqEval), a genome-scale metabolic model of Clostridium butyricum: 3 reactions and 5 genes.
The model file names no subsystems; reactions are grouped by the subsystem or pathway that their identifiers have in BiGG, VMH, KEGG or MetaCyc, so a group may be only a fragment of its pathway.

reaction | equation | compartment | EC | gene rule | PMID
ATP:1D-myo-inositol-1,3,4,6-tetrakisphosphate 5-phosphotransferase | ATP + Inositol 1,3,4,6-tetrakisphosphate <-> ADP + Inositol 1,3,4,5,6-pentakisphosphate | cytosol_0 | 2.7.1.140 | fig|1492.48.peg.547 | -
myo inositol hexakisphosphate 4 phosphohydrolase | H2O + Phytate <-> Phosphate + H+ + Inositol 1,2,3,5,6-pentakisphosphate | cytosol_0 | 3.1.3.26, 3.1.3.62 | fig|1492.48.peg.1304 or fig|1492.48.peg.78 or fig|1492.48.peg.902 | -
3D 3 54 Trihydroxycyclohexane 1 2 dione acylhydrolase decyclizing | H2O + DKDI -> H+ + 5-Deoxy glucuronic acid | cytosol_0 | 3.7.1.-, 3.7.1.22 | fig|1492.48.peg.2869 | -

Subsystem: Inositol phosphate metabolism